Cardiolipin Biosynthesis CL(22:6(4Z,7Z,10Z,13Z,16Z,19Z)/18:2(9Z,12Z)/16:0/18:0) (SMP0243607)

Organism: Homo sapiens
Category: Metabolite Pathway / Metabolic

Reactions among these elements:
1. Dihydroxyacetone phosphate + NADH => Glycerol 3-phosphate + NAD; catalyst: Glycerol-3-phosphate dehydrogenase [NAD(+)], cytoplasmic (GPD1)
2. Docosahexaenoyl-CoA + Glycerol 3-phosphate => Coenzyme A + LysoPA(22:6(4Z,7Z,10Z,13Z,16Z,19Z)/0:0); catalyst: Glycerol-3-phosphate acyltransferase (GPAM)
3. LysoPA(22:6(4Z,7Z,10Z,13Z,16Z,19Z)/0:0) + Linoleoyl-CoA => PA(22:6(4Z,7Z,10Z,13Z,16Z,19Z)/18:2(9Z,12Z)) + Coenzyme A; catalyst: 1-Acyl-sn-glycerol-3-phosphate acyltransferase epsilon (AGPAT5)
4. Cytidine triphosphate + PA(22:6(4Z,7Z,10Z,13Z,16Z,19Z)/18:2(9Z,12Z)) => Pyrophosphate + CDP-DG(22:6(4Z,7Z,10Z,13Z,16Z,19Z)/18:2(9Z,12Z)); catalyst: Phosphatidate cytidylyltransferase 2 (CDS2)
5. CDP-DG(22:6(4Z,7Z,10Z,13Z,16Z,19Z)/18:2(9Z,12Z)) + Glycerol 3-phosphate => PGP(22:6(4Z,7Z,10Z,13Z,16Z,19Z)/18:2(9Z,12Z)) + Cytidine monophosphate; catalyst: CDP-diacylglycerol--glycerol-3-phosphate 3-phosphatidyltransferase, mitochondrial (PGS1)

Proteins:
Glycerol-3-phosphate dehydrogenase [NAD(+)], cytoplasmic (GPD1, P21695); 1-Acyl-sn-glycerol-3-phosphate acyltransferase epsilon (AGPAT5, Q9NUQ2); Phosphatidate cytidylyltransferase 2 (CDS2, O95674); CDP-diacylglycerol--glycerol-3-phosphate 3-phosphatidyltransferase, mitochondrial (PGS1, Q32NB8); Phosphatidylglycerophosphatase and protein-tyrosine phosphatase 1 (PTPMT1, Q8WUK0); Cardiolipin synthase (CRLS1, Q9UJA2); Glycerol-3-phosphate acyltransferase

Genes in the diagram:
GPAM

Metabolites:
CDP-DG(16:0/18:0); CDP-DG(22:6(4Z,7Z,10Z,13Z,16Z,19Z)/18:2(9Z,12Z)); Coenzyme A; Cytidine monophosphate; Cytidine triphosphate; Dihydroxyacetone phosphate; Docosahexaenoyl-CoA; Glycerol 3-phosphate; Hydrogen Ion; Linoleoyl-CoA; LysoPA(22:6(4Z,7Z,10Z,13Z,16Z,19Z)/0:0); NAD; NADH; PA(22:6(4Z,7Z,10Z,13Z,16Z,19Z)/18:2(9Z,12Z)); PG(16:0/16:0); PGP(22:6(4Z,7Z,10Z,13Z,16Z,19Z)/18:2(9Z,12Z)); Phosphate; Pyrophosphate; Water

Description:
Cardiolipin (CL) is an important component of the inner mitochondrial membrane where it constitutes about 20% of the total lipid composition. It is essential for the optimal function of numerous enzymes that are involved in mitochondrial energy metabolism (Wikipedia). Cardiolipin biosynthesis occurs mainly in the mitochondria, but there also exists an alternative synthesis route for CDP-diacylglycerol that takes place in the endoplasmic reticulum. This second route may supplement this pathway. All membrane-localized enzymes are coloured dark green in the image. First, dihydroxyacetone phosphate (or glycerone phosphate) from glycolysis is used by the cytosolic enzyme glycerol-3-phosphate dehydrogenase [NAD(+)] to synthesize sn-glycerol 3-phosphate. Second, the mitochondrial outer membrane enzyme glycerol-3-phosphate acyltransferase esterifies an acyl-group to the sn-1 position of sn-glycerol 3-phosphate to form 1-acyl-sn-glycerol 3-phosphate (lysophosphatidic acid or LPA). Third, the enzyme 1-acyl-sn-glycerol-3-phosphate acyltransferase converts LPA into phosphatidic acid (PA or 1,2-diacyl-sn-glycerol 3-phosphate) by esterifying an acyl-group to the sn-2 position of the glycerol backbone. PA is then transferred to the inner mitochondrial membrane to continue cardiolipin synthesis. Fourth, magnesium-dependent phosphatidate cytidylyltransferase catalyzes the conversion of PA into CDP-diacylglycerol. Fifth, CDP-diacylglycerol--glycerol-3-phosphate 3-phosphatidyltransferase synthesizes phosphatidylglycerophosphate (PGP). Sixth, phosphatidylglycerophosphatase and protein-tyrosine phosphatase dephosphorylates PGP to form phosphatidylglycerol (PG). Last, cardiolipin synthase catalyzes the synthesis of cardiolipin by transferring a phosphatidyl group from a second CDP-diacylglycerol to PG. It requires a divalent metal cation cofactor.

References:
PMID 16678169, PMID 21173190, PMID 22409430, PMID 18238778, PMID 16460752, PMID 24549054, PMID 7772607, PMID 14702039, PMID 17974005